A KEGG organism pathway
Organism: Rhizorhabdus wittichii DC-6 (Prokaryotes > Bacteria > Alphaproteobacteria > Rhizorhabdus)
The steps and any description are KEGG's general ones. This genome's genes are matched to them by orthology.

[Reaction sequence 1]
(1) D-Fructose 6-phosphate <=> D-Mannose 6-phosphate. D-Mannose 6-phosphate <=> D-Fructose 6-phosphate (R00772, EC 5.3.1.8). Catalysed by mannose-6-phosphate isomerase: HY78_02815.
(2) D-Mannose 6-phosphate <=> D-Mannose 1-phosphate (R01818, EC 5.4.2.8). Catalysed by phosphomannomutase: HY78_11545.
(3) D-Mannose 1-phosphate => GDP-mannose. GTP + D-Mannose 1-phosphate <=> Diphosphate + GDP-mannose (R00885, EC 2.7.7.13). Catalysed by mannose-1-phosphate guanylyltransferase: HY78_07120.

[Further reactions]
* D-Fructose => D-Fructose 6-phosphate. ATP + D-Fructose <=> ADP + D-Fructose 6-phosphate (R00760, EC 2.7.1.4). Catalysed by fructokinase: HY78_20820.
* D-Fructose 6-phosphate => D-Fructose 1,6-bisphosphate. ATP + D-Fructose 6-phosphate <=> ADP + D-Fructose 1,6-bisphosphate (R00756, EC 2.7.1.11). Catalysed by 6-phosphofructokinase 2: HY78_24725; ATP-dependent phosphofructokinase / diphosphate-dependent phosphofructokinase: HY78_10415.
* D-Fructose 1,6-bisphosphate => D-Fructose 6-phosphate. D-Fructose 1,6-bisphosphate + H2O <=> D-Fructose 6-phosphate + Orthophosphate (R00762, EC 3.1.3.11). Catalysed by fructose-1,6-bisphosphatase II / sedoheptulose-1,7-bisphosphatase: HY78_01460.
* D-Fructose 6-phosphate <=> D-Fructose 1,6-bisphosphate. Diphosphate + D-Fructose 6-phosphate <=> Orthophosphate + D-Fructose 1,6-bisphosphate (R00764, EC 2.7.1.90). Catalysed by ATP-dependent phosphofructokinase / diphosphate-dependent phosphofructokinase: HY78_10415.
* D-Fructose 1,6-bisphosphate <=> D-Glyceraldehyde 3-phosphate. D-Fructose 1,6-bisphosphate <=> Glycerone phosphate + D-Glyceraldehyde 3-phosphate (R01068, EC 4.1.2.13). Catalysed by fructose-bisphosphate aldolase, class I: HY78_12475.
* D-Glyceraldehyde 3-phosphate <=> Glycerone phosphate (R01015, EC 5.3.1.1). Catalysed by triosephosphate isomerase (TIM): HY78_13765.
* D-Fructose 1-phosphate <=> Glycerone phosphate + D-Glyceraldehyde (R02568, EC 4.1.2.13). Catalysed by fructose-bisphosphate aldolase, class I: HY78_12475.
* D-Mannose => D-Mannose 6-phosphate. Protein N(pi)-phospho-L-histidine + D-Mannose <=> Protein histidine + D-Mannose 6-phosphate (R02630, EC 2.7.1.191). Catalysed by mannose PTS system EIIA component: HY78_26105.
* 2,4-Diketo-3-deoxy-L-fuconate => (S)-Lactate. 2,4-Diketo-3-deoxy-L-fuconate + H2O <=> (S)-Lactate + Pyruvate (R10691, EC 3.7.1.26). Catalysed by 2,4-didehydro-3-deoxy-L-rhamnonate hydrolase: HY78_14015, HY78_17180.
* D-Sorbitol <=> D-Fructose. D-Sorbitol + NAD+ <=> D-Fructose + NADH + H+ (R00875, EC 1.1.1.14). Catalysed by L-iditol 2-dehydrogenase: HY78_18085.
* L-Fuculose 1-phosphate => (S)-Lactaldehyde + Glycerone phosphate. L-Fuculose 1-phosphate <=> Glycerone phosphate + (S)-Lactaldehyde (R02262, EC 4.1.2.17). Catalysed by L-fuculose-phosphate aldolase: HY78_17345.
* D-Allose 6-phosphate <=> D-Allulose 6-phosphate (R09030, EC 5.3.1.6). Catalysed by ribose 5-phosphate isomerase B: HY78_20925.

This pathway is Fructose and mannose metabolism - Rhizorhabdus wittichii DC-6.
KEGG pathway sphd00051
Class: Metabolism > Carbohydrate metabolism

[Modules complete in this genome]
* GDP-Man biosynthesis, Fru-6P => GDP-Man (M01000)
